Glyoxylate Metabolism in an organism or community that the file does not name
Subsystem of AA7 (Toepfer-Lab/C7-maize-syncom), a genome-scale metabolic model of an organism or community that the file does not name. It holds 4 reactions and 7 genes.
The model file names no subsystems; reactions are grouped by the subsystem or pathway that their identifiers have in BiGG, VMH, KEGG or MetaCyc, so a group may be only a fragment of its pathway.

- 2 Glyoxylate + H+ -> 2-Hydroxy-3-oxopropanoate + CO2 in the cytosol. Glyoxalate carboligase (EC 4.1.1.47), encoded by WP_060485907.1.
- ATP + (R)-Glycerate -> 3-Phospho-D-glycerate + ADP + H+ in the cytosol. Glycerate kinase (EC 2.7.1.31), encoded by WP_079228233.1.
- Glyoxylate + H+ + Nicotinamide adenine dinucleotide - reduced -> Glycolate + Nicotinamide adenine dinucleotide in the cytosol. Glycolate dehydrogenase (NAD) (EC 1.1.1.26, 1.1.1.29, 1.1.1.79), encoded by WP_079228786.1 or WP_079229098.1 or WP_079229299.1 or WP_079229723.1.
- Glyoxylate + H+ + Nicotinamide adenine dinucleotide phosphate - reduced -> Glycolate + Nicotinamide adenine dinucleotide phosphate in the cytosol. Glycolate dehydrogenase (NADP) (EC 1.1.1.79), encoded by WP_079228786.1 or WP_079229083.1 or WP_079229098.1 or WP_079229299.1.

Genes: WP_060485907.1, WP_079228233.1, WP_079228786.1, WP_079229098.1, WP_079229299.1, WP_079229723.1, WP_079229083.1